S14_minglc_871_04-11-2021 (andreas-wagner-uzh/community-assembly-2022): Reactions with no subsystem (part 3 of 3)
Organism: an organism or community that the file does not name
739 reactions.

- GTP + H+ + Bis-molybdopterin mono-guanine dinucleotide → PPi + Bis-molybdopterin guanine dinucleotide in the cytosol. Bis-molybdopterin guanine dinucleotide synthase, no gene assigned.
- 2 Fe2+ + fadh2 + 2 IscS with bound sulfur + IscU scaffold protein → FAD + 6 H+ + 2 IscS sulfur acceptor protein + IscU with bound [2Fe-2S] cluster in the cytosol. ISC [2Fe-2S] Synthesis, no gene assigned.
- 4 H+ + IscU with bound [2Fe-2S] cluster → [2Fe-2S] iron-sulfur cluster + IscU scaffold protein in the cytosol. ISC [2Fe-2S] Transfer, no gene assigned.
- 2 H+ + fadh2 + IscU with two bound [2Fe-2S] clusters → FAD + IscU with bound [4Fe-4S] cluster in the cytosol. ISC [4Fe-4S] Reduction, no gene assigned.
- 4 H+ + IscU with bound [4Fe-4S] cluster → [4Fe-4S] iron-sulfur cluster + IscU scaffold protein in the cytosol. ISC [4Fe-4S] Transfer, no gene assigned.
- Glucose-1-phosphate + Riboflavin ⇌ D-Glucose + fmn in the cytosol. D-Glucose-1-phosphate:riboflavin 5'-phosphotransferase, no gene assigned.
- NAD + D-Glucose ⇌ NADH + H+ + Gluconolactone in the cytosol. D-Glucose:NAD+ 1-oxidoreductase, no gene assigned.
- ATP + fmn + H+ → PPi + FAD in the cytosol. ijo1366_ECOLI_486_FMNAT, no gene assigned.
- 3 H2O + Enterochelin → 3 2,3-dihydroxybenzoylserine + 3 H+ in the cytosol. ijo1366_ECOLI_730_ENTERES, no gene assigned.
- H2O + hkndd → Succinate + H+ + op4en in the cytosol. ijo1366_ECOLI_939_HKNDDH, no gene assigned.
- ATP + acmana → ADP + H+ + acmanap in the cytosol. ijo1366_ECOLI_317_AMANK, no gene assigned.
- NAD + altrn ⇌ NADH + H+ + tagur in the cytosol. ijo1366_ECOLI_394_TAGURr, no gene assigned.
- udpg + Galactosyl-glucosyl-inner core oligosaccharide lipid A → udp + H+ + Glucosyl-galactosyl-glucosyl-inner core oligosaccharide lipid A in the cytosol. ijo1366_ECOLI_788_GLCTR2, no gene assigned.
- ipdp + all-trans-Hexaprenyl diphosphate → PPi + all-trans-Heptaprenyl diphosphate in the cytosol. trans-hexaprenyltranstransferase, no gene assigned.
- 2-hexadec-9-enoyl-sn-glycerol 3-phosphate + H2O → 2 H+ + Glycerol-3-phosphate + Hexadecenoate (n-C16:1) in the cytosol. ijo1366_ECOLI_148_LPLIPAL2A161, no gene assigned.
- Glycerol-3-phosphate + mql7 → Glycerone-phosphate + Menaquinol in the cytosol. ijo1366_ECOLI_837_G3PD6, no gene assigned.
- rml1p ⇌ Glycerone-phosphate + lald-L in the cytosol. ijo1366_ECOLI_1135_RMPA, no gene assigned.
- H2O + Glycerone-phosphate ⇌ Phosphate + dha in the cytosol. Glycerone phosphate phosphohydrolase (alkaline optimum), no gene assigned.
- fc1p ⇌ Glycerone-phosphate + lald-L in the cytosol. ijo1366_ECOLI_751_FCLPA, no gene assigned.
- NADH + H+ + lald-L ⇌ NAD + 12ppd-S in the cytosol. ijo1366_ECOLI_878_LCARS, no gene assigned.
- Glycerol-3-phosphate + Q → Glycerone-phosphate + QH2 in the cytosol. ijo1366_ECOLI_843_G3PD5, no gene assigned.
- Glycerol-3-phosphate + Hexadecanoyl-phosphate (n-C16:0) → 1-hexadecanoyl-sn-glycerol 3-phosphate + Phosphate + H+ in the cytosol. Acyl-phosphate:glycerol-3-phosphate acyltransferase (C16:0), no gene assigned.
- NADP + Glycerol-3-phosphate ⇌ NADPH + H+ + Glyceraldehyde3-phosphate in the cytosol. sn-glycerol-3-phosphate:NADP+ 1-oxidoreductase, no gene assigned.
- Glycerol-3-phosphate + Tetradecanoyl-phosphate (n-C14:0) → 1-tetradecanoyl-sn-glycerol 3-phosphate + Phosphate + H+ in the cytosol. Acyl-phosphate:glycerol-3-phosphate acyltransferase (C14:0), no gene assigned.
- Glycerol-3-phosphate + CDP-1,2-didodecanoylglycerol → CMP + H+ + Phosphatidylglycerophosphate (didodecanoyl, n-C12:0) in the cytosol. ijo1366_ECOLI_593_PGSA120, no gene assigned.
- 2-Acyl-sn-glycero-3-phosphoethanolamine (n-C16:1) + ATP + Hexadecenoate (n-C16:1) → PPi + AMP + Phosphatidylethanolamine (dihexadec-9enoyl, n-C16:1) in the cytosol. ijo1366_ECOLI_93_2AGPEAT161, no gene assigned.
- 2 GTP ⇌ PPi + gp4g in the cytosol. GTP:GTP guanylyltransferase, no gene assigned.
- Citrate ⇌ H2O + acon-C in the cytosol. ijo1366_ECOLI_625_ACONTa, no gene assigned.
- H2O + acon-C ⇌ icit in the cytosol. ijo1366_ECOLI_321_ACONTb, no gene assigned.
- H2O + AppppA → 2 ADP + 2 H+ in the cytosol. ijo1366_ECOLI_415_AP4AH, no gene assigned.
- NADPH + H+ + 5apru → NADP + 5aprbu in the cytosol. ijo1366_ECOLI_265_APRAUR, no gene assigned.
- H2O + 5aprbu → Phosphate + 4r5au in the cytosol. ijo1366_ECOLI_264_PMDPHT, no gene assigned.
- 4r5au + db4p → 2 H2O + Phosphate + dmlz in the cytosol. ijo1366_ECOLI_261_RBFSa, no gene assigned.
- 2 dmlz → Riboflavin + 4r5au in the cytosol. ijo1366_ECOLI_19_RBFSb, no gene assigned.
- ATP + Riboflavin → ADP + fmn + H+ in the cytosol. ijo1366_ECOLI_557_RBFK, no gene assigned.
- ATP + Fructoselysine → ADP + H+ + Fructoselysine Phosphate in the cytosol. ijo1366_ECOLI_490_FRULYSK, no gene assigned.
- ATP + H+ + cbl1 ⇌ adocbl + C03279 in the cytosol. ECOLI_450_CBLAT, no gene assigned.
- anth ⇌ CO2 + Aniline in the cytosol. 2-Aminobenzoate carboxy-lyase, no gene assigned.
- 4abz ⇌ CO2 + Aniline in the cytosol. 4-Aminobenzoate carboxy-lyase, no gene assigned.
- D-glucose-6-phosphate ⇌ D-fructose-6-phosphate in the cytosol. ijo1366_ECOLI_787_PGI, no gene assigned.
- H2O + D-Fructose 2,6-bisphosphate ⇌ Phosphate + D-fructose-6-phosphate in the cytosol. D-Fructose-2,6-bisphosphate 2-phosphohydrolase, no gene assigned.
- NAD + mnl1p ⇌ NADH + H+ + D-fructose-6-phosphate in the cytosol. ijo1366_ECOLI_1098_M1PD, no gene assigned.
- (R)-3-hydroxy-cis-palm-9-eoyl-[acyl-carrier protein] → H2O + Trans-3-cis-9-palmitoleoyl-[acyl-carrier protein] in the cytosol. ijo1366_ECOLI_191_3HAD161, no gene assigned.
- NADPH + H+ + Trans-3-cis-9-palmitoleoyl-[acyl-carrier protein] → NADP + Cis-hexadec-9-enoyl-[acyl-carrier protein] (n-C16:1) in the cytosol. ijo1366_ECOLI_911_EAR161y, no gene assigned.
- H2O + Tetradecenoyl-CoA (n-C14:1CoA) → CoA + H+ + Tetradecenoate (n-C14:1) in the cytosol. ijo1366_ECOLI_1023_FACOAE141, no gene assigned.
- H2O + NAD + D-Erythrose4-phosphate ⇌ NADH + 2 H+ + 4per in the cytosol. ijo1366_ECOLI_726_E4PD, no gene assigned.
- NAD + 4per ⇌ NADH + H+ + ohpb in the cytosol. ijo1366_ECOLI_258_PERD, no gene assigned.
- ATP + dpcoa → ADP + CoA + H+ in the cytosol. ijo1366_ECOLI_474_DPCOAK, no gene assigned.
- NADPH + H+ + 2dhp → NADP + pant-R in the cytosol. ijo1366_ECOLI_136_DPR, no gene assigned.
- H2O + Hexadecenoyl-CoA (n-C16:1CoA) → CoA + H+ + Hexadecenoate (n-C16:1) in the cytosol. ijo1366_ECOLI_935_FACOAE161, no gene assigned.
- NADP + 1,2-Dihydrosantonin ⇌ NADPH + H+ + alpha-Santonin in the cytosol. 1,2-dihydrosantonin:NADP+ 1,2-oxidoreductase, no gene assigned.
- 2 cpgn + Reduced FMN → 2 Fe2+ + fmn + 2 H+ + 2 cpgn-un in the cytosol. ijo1366_ECOLI_17_CPGNR2, no gene assigned.
- beta-Carotene ⇌ Lycopene in the cytosol. rxn11573, no gene assigned.
- ATP + H+ + 23dhb → PPi + 23dhba in the cytosol. ijo1366_ECOLI_66_DHBS, no gene assigned.
- H2O + D-fructose-1-phosphate ⇌ Phosphate + fru in the cytosol. rxn12188, no gene assigned.
- NAD + Cis-3-(3-carboxyethyl)-3,5-cyclohexadiene-1,2-diol → NADH + H+ + dhpppn in the cytosol. ijo1366_ECOLI_614_DHPPD, no gene assigned.
- 2-Acyl-sn-glycero-3-phosphoethanolamine (n-C12:0) + ATP + ddca → PPi + AMP + Phosphatidylethanolamine (didodecanoyl, n-C12:0) in the cytosol. ijo1366_ECOLI_81_2AGPEAT120, no gene assigned.
- 3hbcoa ⇌ H2O + b2coa in the cytosol. ijo1366_ECOLI_187_ECOAH1, no gene assigned.
- H2O + 5-Hydroxyisourate ⇌ CO2 + (R)-Allantoin in the cytosol. rxn04132, no gene assigned.
- NADPH + H+ + dxyl5p → NADP + 2me4p in the cytosol. ijo1366_ECOLI_724_DXPRIi, no gene assigned.
- NAD + 3c2hmp → NADH + H+ + 3c4mop in the cytosol. ijo1366_ECOLI_178_IPMD, no gene assigned.
- H+ + 3c4mop → CO2 + 4mop in the cytosol. ijo1366_ECOLI_180_OMCDC, no gene assigned.
- H2O + g3pi → H+ + Glycerol-3-phosphate + inost in the cytosol. ijo1366_ECOLI_782_GPDDA5, no gene assigned.
- 2-Acyl-sn-glycero-3-phosphoglycerol (n-C14:1) + H2O → H+ + Glycerophosphoglycerol + Tetradecenoate (n-C14:1) in the cytosol. ijo1366_ECOLI_109_LPLIPAL2G141, no gene assigned.
- H2O + AMP → ribose-5-phosphate + Adenine in the cytosol. ijo1366_ECOLI_401_AMPN, no gene assigned.
- ATP + ribose-5-phosphate ⇌ AMP + H+ + PRPP in the cytosol. ijo1366_ECOLI_554_PRPPS, no gene assigned.
- anth + PRPP → PPi + pran in the cytosol. ijo1366_ECOLI_414_ANPRT, no gene assigned.
- pran → 2cpr5p in the cytosol. ijo1366_ECOLI_1125_PRAIi, no gene assigned.
- H+ + 2cpr5p → H2O + CO2 + 3ig3p in the cytosol. ijo1366_ECOLI_125_IGPS, no gene assigned.
- L-Serine + 3ig3p → H2O + L-Tryptophan + DL-Glyceraldehyde 3-phosphate in the cytosol. ijo1366_ECOLI_218_TRPS1, no gene assigned.
- 3ig3p → indole + DL-Glyceraldehyde 3-phosphate in the cytosol. ijo1366_ECOLI_217_TRPS3, no gene assigned.
- PPi + orot5p ⇌ PRPP + orot in the cytosol. ijo1366_ECOLI_1114_ORPT, no gene assigned.
- ATP + PRPP → PPi + prbatp in the cytosol. ijo1366_ECOLI_548_ATPPRT, no gene assigned.
- H2O + prbatp → PPi + H+ + prbamp in the cytosol. ijo1366_ECOLI_1009_PRATPP, no gene assigned.
- H2O + prbamp → prfp in the cytosol. ijo1366_ECOLI_1008_PRAMPC, no gene assigned.
- prfp ⇌ prlp in the cytosol. ijo1366_ECOLI_1126_PRMICI, no gene assigned.
- ribose-5-phosphate ⇌ ru5p-D in the cytosol. ijo1366_ECOLI_1133_RPI, no gene assigned.
- ru5p-D ⇌ ara5p in the cytosol. ijo1366_ECOLI_1138_A5PISO, no gene assigned.
- H2O + Phosphoenolpyruvate + ara5p → Phosphate + kdo8p in the cytosol. ijo1366_ECOLI_419_KDOPS, no gene assigned.
- H2O + kdo8p → Phosphate + KDO in the cytosol. ijo1366_ECOLI_950_KDOPP, no gene assigned.
- ru5p-D ⇌ D-Xylulose5-phosphate in the cytosol. ijo1366_ECOLI_1139_RPE, no gene assigned.
- ru5p-D → for + H+ + db4p in the cytosol. ijo1366_ECOLI_1137_DB4PS, no gene assigned.
- O2 + Reduced FMN + mso3 → H2O + fmn + Formaldehyde + H+ + Sulfite in the cytosol. ijo1366_ECOLI_764_FDMO2, no gene assigned.
- S + Sulfite ⇌ H+ + tsul in the cytosol. rxn00625, no gene assigned.
- 3 NADPH + 5 H+ + Sulfite → 3 H2O + 3 NADP + H2S in the cytosol. ijo1366_ECOLI_41_SULRi, no gene assigned.
- H2S + O-Acetyl-L-serine → Acetate + H+ + L-Cysteine in the cytosol. ijo1366_ECOLI_337_CYSS, no gene assigned.
- L-Cysteine + O-Succinyl-L-homoserine → Succinate + H+ + (2R)-2-azaniumyl-4-{[(2R)-2-azaniumyl-2-carboxylatoethyl]sulfanyl}butanoate in the cytosol. ijo1366_ECOLI_656_SHSL1, no gene assigned.
- H2O + L-Cysteine → Pyruvate + H2S + NH3 in the cytosol. ijo1366_ECOLI_655_CYSDS, no gene assigned.
- Homocysteine ⇌ H2S + 2-Aminobut-2-enoate in the cytosol. L-homocysteine hydrogen-sulfide-lyase, no gene assigned.
- H2O + 2-Aminobut-2-enoate ⇌ NH3 + 2-Oxobutyrate in the cytosol. 2-Aminobut-2-enoate aminohydrolase (spontaneous), no gene assigned.
- ATP + L-Tyrosine + L-Cysteine + dxyl5p → 4hba + H2O + CO2 + PPi + AMP + L-Alanine + H+ + 4mpetz in the cytosol. ECOLI_462_THZPSN, no gene assigned.
- H2O + Glycerol 2-phosphate; C02979 → Phosphate + glyc in the cytosol. Glycerol-2-phosphate phosphatase, no gene assigned.
- H2O + GTP + H+ → xtp + NH3 in the cytosol. ijo1366_ECOLI_861_GTPHs, no gene assigned.
- Phosphate + N-D-Ribosylpyrimidine ⇌ H+ + Pyrimidine + Ribose 1-phosphate in the cytosol. Pyrimidine-nucleoside:orthophosphate alpha-D-ribosyltransferase, no gene assigned.
- H2O + N-D-Ribosylpyrimidine ⇌ H+ + rib-D + Pyrimidine in the cytosol. N-D-Ribosylpyrimidine ribohydrolase, no gene assigned.
- H2O + dhpmp → Phosphate + dhnpt in the cytosol. ijo1366_ECOLI_697_DNMPPA, no gene assigned.
- H2O + AMP → Phosphate + adn in the cytosol. ijo1366_ECOLI_402_NTD7, no gene assigned.
- H2O + D-2,3-Diketo 4-deoxy-epi-inositol ⇌ 5-Deoxy glucuronic acid in the cytosol. R08504, no gene assigned.
- NADPH + O2 + H+ + 4beta-Hydroxymethyl-4alpha-methyl-5alpha-cholest-7-en-3beta-ol ⇌ 2 H2O + NADP + 3beta-Hydroxy-4beta-methyl-5alpha-cholest-7-ene-4alpha-carbaldehyde in the cytosol. 4,4-dimethyl-5a-cholest-7-en-3b-ol,hydrogen-donor:oxygen, no gene assigned.
- NADH + O2 + H+ + 4beta-Hydroxymethyl-4alpha-methyl-5alpha-cholest-7-en-3beta-ol ⇌ 2 H2O + NAD + 3beta-Hydroxy-4beta-methyl-5alpha-cholest-7-ene-4alpha-carbaldehyde in the cytosol. 4,4-dimethyl-5a-cholest-7-en-3b-ol,hydrogen-donor:oxygen, no gene assigned.
- rbflvrd + 2 Generic ferrioxamine-Fe-III → 2 Fe2+ + 2 H+ + Riboflavin + 2 feoxam-un in the cytosol. ECOLI_27_FEOXAMR3, no gene assigned.
- ATP + NAD → NADP + ADP + H+ in the cytosol. ijo1366_ECOLI_541_NADK, no gene assigned.
- NADP + Phenylcarbinol ⇌ NADPH + H+ + Benzaldehyde in the cytosol. Aromatic alcohol:NAD+ oxidoreductase, no gene assigned.
- H2O + O2 + Benzaldehyde ⇌ H2O2 + Benzoate in the cytosol. aryl-aldehyde:oxygen oxidoreductase, no gene assigned.
- H2O + 5,6beta-Epoxy-5beta-cholestane ⇌ 5alpha-Cholestan-5alpha,6beta-diol in the cytosol. rxn11622, no gene assigned.
- H2O + Undecaprenyl phosphate-4-amino-4-formyl-L-arabinose → for + Undecaprenyl phosphate-4-amino-4-deoxy-L-arabinose in the cytosol. ijo1366_ECOLI_1032_UPLA4FNF, no gene assigned.
- ATP + 4mhetz → ADP + H+ + 4mpetz in the cytosol. ijo1366_ECOLI_256_HETZK, no gene assigned.
- NAD + 3hddcoa → NADH + H+ + 3oddcoa in the cytosol. ECOLI_195_HACD5i, no gene assigned.
- CoA + 3oddcoa → Acetyl-CoA + Decanoyl-CoA in the cytosol. ECOLI_227_KAT5, no gene assigned.
- FAD + Decanoyl-CoA ⇌ fadh2 + (2E)-Decenoyl-CoA in the cytosol. ijo1366_ECOLI_669_ACOAD4f, no gene assigned.
- 3hdcoa ⇌ H2O + (2E)-Decenoyl-CoA in the cytosol. ijo1366_ECOLI_194_ECOAH4, no gene assigned.
- 2 Generic ferrioxamine-Fe-III + Reduced FMN → 2 Fe2+ + fmn + 2 H+ + 2 feoxam-un in the cytosol. Ferroxamine reductase, no gene assigned.
- H2O + Glutathionylspermidine → GSH + Spermidine in the cytosol. ijo1366_ECOLI_867_GSPMDA, no gene assigned.
- H2O2 + 2 GSH → 2 H2O + gthox in the cytosol. ijo1366_R00274, no gene assigned.
- 3htdcoa ⇌ H2O + (2E)-Tetradecenoyl-CoA in the cytosol. ijo1366_ECOLI_216_ECOAH6, no gene assigned.
- adphep-LD + Glucosyl-glucosyl-galactosyl-glucosyl-inner core oligosaccharide lipid A → ADP + H+ + Core oligosaccharide lipid A in the cytosol. ijo1366_ECOLI_353_HEPT4, no gene assigned.
- ser-D → Pyruvate + NH3 in the cytosol. ijo1366_ECOLI_1144_SERD_D, no gene assigned.
- 3-oxo-cis-dodec-5-enoyl-[acyl-carrier protein] + NADPH + H+ → (R)-3-hydroxy-cis-dodec-5-enoyl-[acyl-carrier protein] + NADP in the cytosol. ijo1366_ECOLI_222_3OAR121, no gene assigned.
- (R)-3-hydroxy-cis-dodec-5-enoyl-[acyl-carrier protein] → H2O + Trans-3-cis-5-dodecenoyl-[acyl-carrier protein] in the cytosol. ijo1366_ECOLI_188_3HAD121, no gene assigned.
- 3-phosphoadenylylsulfate + trdrd → Adenosine 3-5-bisphosphate + 2 H+ + Sulfite + trdox in the cytosol. ijo1366_ECOLI_1117_PAPSR, no gene assigned.
- H2O + Adenosine 3-5-bisphosphate → Phosphate + AMP in the cytosol. ijo1366_ECOLI_993_BPNT, no gene assigned.
- 1,2-Diacyl-sn-glycerol (ditetradec-7-enoyl, n-C14:1) + ATP → ADP + H+ + 1,2-ditetradec-7-enoyl-sn-glycerol 3-phosphate in the cytosol. ijo1366_ECOLI_49_DAGK141, no gene assigned.
- H2O + NAD + 4-Aminobutanal → NADH + 2 H+ + 4abut in the cytosol. ijo1366_ECOLI_247_ABUTD, no gene assigned.
- H2O + CDP-1,2-didodecanoylglycerol → CMP + 2 H+ + 1,2-didodecanoyl-sn-glycerol 3-phosphate in the cytosol. ijo1366_ECOLI_594_CDAPPA120, no gene assigned.
- H2O + 1,2-didodecanoyl-sn-glycerol 3-phosphate → 1,2-Diacyl-sn-glycerol (didodecanoyl, n-C12:0) + Phosphate in the cytosol. ijo1366_ECOLI_985_PAPA120, no gene assigned.
- H2O + alltn → H+ + alltt in the cytosol. ijo1366_ECOLI_390_ALLTN, no gene assigned.
- L-Carnitinyl-CoA ⇌ H2O + Crotonobetainyl-CoA in the cytosol. ijo1366_ECOLI_638_CRNCDH, no gene assigned.
- ipdp + trans,trans,cis-Geranylgeranyl diphosphate ⇌ PPi + ditrans,dicis-Pentaprenyl diphosphate in the cytosol. trans,trans,cis-geranylgeranyl-diphosphate:isopentenyl-diphosphategeranylgeranylcistransferase, no gene assigned.
- Citramalyl-CoA ⇌ H2O + Itaconyl-CoA in the cytosol. Citramalyl-CoA hydro-lyase, no gene assigned.
- NADP + L-Serine ⇌ NADPH + H+ + 2amsa in the cytosol. ijo1366_ECOLI_1109_LSERDHr, no gene assigned.
- NADP + ser-D ⇌ NADPH + H+ + 2amsa in the cytosol. ijo1366_ECOLI_1108_DSERDHr, no gene assigned.
- rbflvrd + 2 cpgn → 2 Fe2+ + 2 H+ + Riboflavin + 2 cpgn-un in the cytosol. ijo1366_ECOLI_18_CPGNR3, no gene assigned.
- NAD + mana ⇌ NADH + H+ + D-Mannuronate in the cytosol. D-Mannonate:NAD+ 6-oxidoreductase, no gene assigned.
- ATP + L-Serine + H+ ⇌ PPi + L-seryl-AMP in the cytosol. ijo1366_ECOLI_522_SERASr, no gene assigned.
- 26dap-LL ⇌ 26dap-M in the cytosol. ijo1366_ECOLI_78_DAPE, no gene assigned.
- H+ + 26dap-M → CO2 + L-Lysine in the cytosol. ijo1366_ECOLI_80_DAPDC, no gene assigned.
- H2O + GTP → Phosphate + gdp + H+ in the cytosol. ijo1366_ECOLI_863_NTP3, no gene assigned.
- GTP → PPi + 35cgmp in the cytosol. ijo1366_R00434, no gene assigned.
- NADPH + H+ + mql7 → NADP + Menaquinol in the cytosol. ijo1366_ECOLI_888_NADPHQR3, no gene assigned.
- H2O + NADP + 2-Acetamidofluorene ⇌ NADPH + H+ + N-Hydroxy-2-acetamidofluorene in the cytosol. NADPH:N-hydroxy-2-acetamidofluorene N-oxidoreductase, no gene assigned.
- H2O + NAD + 2-Acetamidofluorene ⇌ NADH + H+ + N-Hydroxy-2-acetamidofluorene in the cytosol. NADH:N-hydroxy-2-acetamidofluorene N-oxidoreductase, no gene assigned.
- NAD + chol → NADH + H+ + betald in the cytosol. ijo1366_R08557, no gene assigned.
- H2O + NADP + betald → NADPH + 2 H+ + glyb in the cytosol. ijo1366_ECOLI_576_BETALDHy, no gene assigned.
- H2O + 2 O2 + chol ⇌ 2 H2O2 + H+ + glyb in the cytosol. choline oxidase, no gene assigned.
- [2Fe-1S] desulfurated iron-sulfur cluster + H2O + ATP + SufBCD scaffold complex + SufSE with bound sulfur → ADP + Phosphate + 5 H+ + SufBCD with bound [2Fe-2S] cluster + SufSE sulfur acceptor complex in the cytosol. SUF [2Fe-2S] regeneration, no gene assigned.
- NADPH + H+ + 25dkglcn → 2-Dehydro-L-gulonate + NADP in the cytosol. ijo1366_ECOLI_75_DKGLCNR1, no gene assigned.
- H2O + phom → Phosphate + L-Threonine in the cytosol. ijo1366_ECOLI_1002_THRS, no gene assigned.
- L-Threonine ⇌ D-Threonine in the cytosol. L-Threonine racemase, no gene assigned.
- NAD + 3hocoa → NADH + H+ + 3oocoa in the cytosol. ECOLI_207_HACD3i, no gene assigned.
- ATP + PPi ⇌ ADP + Triphosphate in the cytosol. Polyphosphate kinase, no gene assigned.
- ipdp + ditrans,tricis-Hexaprenyl diphosphate ⇌ PPi + ditrans,tetracis-Heptaprenyl diphosphate in the cytosol. ditrans,tricis-hexaprenyl-diphosphate:isopentenyl-diphosphatehexaprenylcistransferase, no gene assigned.
- fadh2 + 2 feenter → FAD + 2 Fe2+ + 2 H+ + 2 Enterochelin in the cytosol. ijo1366_ECOLI_748_FEENTERR1, no gene assigned.
- H2O + GTP → PPi + Cyclic pyranopterin monophosphate; C18239 in the cytosol. Cyclic pyranopterin monophosphate synthase, no gene assigned.
- H2O + agm → urea + Putrescine in the cytosol. ijo1366_ECOLI_359_AGMT, no gene assigned.
- Putrescine + ametam → H+ + 5mta + Spermidine in the cytosol. ijo1366_ECOLI_398_SPMS, no gene assigned.
- H2O + 5mta → Adenine + 5mtr in the cytosol. ijo1366_ECOLI_273_MTAN, no gene assigned.
- O2 + L-Phenylalanine + Tetrahydrobiopterin ⇌ L-Tyrosine + 4a-Hydroxytetrahydrobiopterin in the cytosol. L-phenylalanine,tetrahydrobiopterin:oxygen, no gene assigned.
- O2 + 2,3-dihydroxicinnamic acid → H+ + 2-hydroxy-6-ketononatrienedioate in the cytosol. ijo1366_ECOLI_690_DHCINDO, no gene assigned.
- H+ + orot5p → CO2 + ump in the cytosol. ijo1366_ECOLI_923_OMPDC, no gene assigned.
- H2O + GDP-mannose → 2 H+ + GMP + man1p in the cytosol. GDP-mannose phyrophosphatase, no gene assigned.
- Maltose + maltttr → D-Glucose + Maltopentaose in the cytosol. ijo1366_ECOLI_1085_AMALT2, no gene assigned.
- H2O + GTP → for + H+ + ahdt in the cytosol. ijo1366_ECOLI_862_GTPCI, no gene assigned.
- NADP + Mevalonic acid ⇌ NADPH + H+ + Mevaldate in the cytosol. (R)-Mevalonate:NADP+ oxidoreductase, no gene assigned.
- 3 H2O + feenter → 3 2,3-dihydroxybenzoylserine + 3 H+ + fe3 in the cytosol. ijo1366_ECOLI_757_ENTERES2, no gene assigned.
- fadh2 + 2 fe3 → FAD + 2 Fe2+ + 2 H+ in the cytosol. ijo1366_ECOLI_745_FE3Ri, no gene assigned.
- athr-L → Glycine + Acetaldehyde in the cytosol. ijo1366_ECOLI_446_THRA2i, no gene assigned.
- 3c2hmp ⇌ H2O + 2ippm in the cytosol. ijo1366_ECOLI_179_IPPMIa, no gene assigned.
- H2O + N-Acetyl-D-glucosamine(anhydrous)N-Acetylmuramic acid → N-Acetyl-D-glucosamine + anhm in the cytosol. ijo1366_ECOLI_404_AGMH, no gene assigned.
- H+ + Phosphatidylserine (dioctadecanoyl, n-C18:0) → CO2 + Phosphatidylethanolamine (dioctadecanoyl, n-C18:0) in the cytosol. ijo1366_ECOLI_930_PSD180, no gene assigned.
- H2O + NAD + btal → NADH + 2 H+ + but in the cytosol. ijo1366_ECOLI_579_ALDD4, no gene assigned.
- 2 H2O + ATP ⇌ 2 Phosphate + AMP in the cytosol. ATP diphosphohydrolase, no gene assigned.
- H2O + 6pgl → H+ + 6pgc in the cytosol. ijo1366_ECOLI_280_PGL, no gene assigned.
- 6pgc → H2O + 2ddg6p in the cytosol. ijo1366_ECOLI_278_EDD, no gene assigned.
- 2ddg6p → Pyruvate + DL-Glyceraldehyde 3-phosphate in the cytosol. ijo1366_ECOLI_128_EDA, no gene assigned.
- NADP + 6pgc → NADPH + CO2 + ru5p-D in the cytosol. ijo1366_ECOLI_279_GND, no gene assigned.
- NAD + (S)-3-(Imidazol-5-yl)lactate ⇌ NADH + H+ + Imidazole pyruvate in the cytosol. (S)-3-(Imidazol-5-yl)lactate:NAD+ oxidoreductase, no gene assigned.
- ATP + CoA + pac → PPi + AMP + phaccoa in the cytosol. ijo1366_ECOLI_458_PACCOAL, no gene assigned.
- ATP + udp ⇌ ADP + UTP in the cytosol. ijo1366_ECOLI_570_NDPK2, no gene assigned.
- H2O + H+ + gua → xan + NH3 in the cytosol. ijo1366_ECOLI_868_GUAD, no gene assigned.
- NAD + Thiomorpholine 3-carboxylate ⇌ NADH + H+ + 3,4-Dehydrothiomorpholine-3-carboxylate in the cytosol. thiomorpholine-3-carboxylate:NAD+ 5,6-oxidoreductase, no gene assigned.
- ATP + H+ + gmhep1p → PPi + adphep-DD in the cytosol. ijo1366_ECOLI_511_GMHEPAT, no gene assigned.
- NADH + FAD + H+ → NAD + fadh2 in the cytosol. ijo1366_ECOLI_737_FADRx, no gene assigned.
- 2 H2O + Methylenediurea ⇌ CO2 + 2 NH3 + N-(Hydroxymethyl)urea in the cytosol. Methylenediurea aminohydrolase, no gene assigned.
- 1,2-Diacyl-sn-glycerol (dioctadec-11-enoyl, n-C18:1) + ATP → ADP + H+ + 1,2-dioctadec-11-enoyl-sn-glycerol 3-phosphate in the cytosol. ijo1366_ECOLI_53_DAGK181, no gene assigned.
- FAD + Palmitoyl-CoA ⇌ fadh2 + hdcoa in the cytosol. ijo1366_ECOLI_741_ACOAD7f, no gene assigned.
- Hexadecenoyl-CoA (n-C16:1CoA) ⇌ hdcoa in the cytosol. 3-cis-2-trans-enoyl-CoA isomerase, no gene assigned.
- H2O + Methylenediurea ⇌ NH3 + N-(Carboxyaminomethyl)urea in the cytosol. Methylenediurea aminohydrolase, no gene assigned.
- Hydroxymethylbilane → H2O + UroporphyrinogenIII in the cytosol. ijo1366_ECOLI_1048_UPP3S, no gene assigned.
- 4 H+ + UroporphyrinogenIII → 4 CO2 + cpppg3 in the cytosol. ijo1366_ECOLI_39_UPPDC1, no gene assigned.
- fadh2 + 2 arbtn → FAD + 2 Fe2+ + 2 H+ + 2 Aerobactin minus Fe3 in the cytosol. ECOLI_12_ARBTNR1, no gene assigned.
- FAD + occoa ⇌ fadh2 + oc2coa in the cytosol. ijo1366_ECOLI_740_ACOAD3f, no gene assigned.
- NADPH + H+ + Cinchoninone ⇌ NADP + Cinchonidine in the cytosol. Cinchoninone:NADPH oxidoreductase (epimerizing), no gene assigned.
- 2-octadecanoyl-sn-glycerol 3-phosphate + H2O → 2 H+ + Glycerol-3-phosphate + ocdca in the cytosol. ijo1366_ECOLI_161_LPLIPAL2A180, no gene assigned.
- 2-Acyl-sn-glycero-3-phosphoglycerol (n-C18:0) + ATP + ocdca → PPi + AMP + Phosphatidylglycerol (dioctadecanoyl, n-C18:0) in the cytosol. ijo1366_ECOLI_117_2AGPGAT180, no gene assigned.
- 6-hydroxymethyl dihydropterin + ATP → 6-hydroxymethyl-dihydropterin pyrophosphate + AMP + H+ in the cytosol. ijo1366_ECOLI_277_HPPK2, no gene assigned.
- 2 5aop → 2 H2O + H+ + ppbng in the cytosol. ijo1366_ECOLI_3_PPBNGS, no gene assigned.
- NADPH + H+ + hpyr → NADP + glyc-R in the cytosol. ijo1366_ECOLI_876_HPYRRy, no gene assigned.
- ATP + glyc-R → ADP + H+ + 2pg in the cytosol. ijo1366_ECOLI_509_GLYCK2, no gene assigned.
- ipdp ⇌ dmpp in the cytosol. ijo1366_ECOLI_1061_IPDDI, no gene assigned.
- ipdp + dmpp → PPi + Geranyldiphosphate in the cytosol. ijo1366_ECOLI_707_DMATT, no gene assigned.
- ipdp + Geranyldiphosphate → PPi + Farnesyldiphosphate in the cytosol. ijo1366_ECOLI_853_GRTT, no gene assigned.
- 5 ipdp + Farnesyldiphosphate → 5 PPi + octdp in the cytosol. ijo1366_ECOLI_767_OCTDPS, no gene assigned.
- 8 ipdp + Farnesyldiphosphate → 8 PPi + C03543 in the cytosol. ECOLI_768_UDCPDPS, no gene assigned.
- H2O + C03543 → Phosphate + H+ + Undecaprenylphosphate in the cytosol. ECOLI_1031_UDCPDP, no gene assigned.
- 2-Acyl-sn-glycero-3-phosphoethanolamine (n-C18:1) + H2O → H+ + g3pe + Octadecenoate (n-C18:1) in the cytosol. ijo1366_ECOLI_100_LPLIPAL2E181, no gene assigned.
- H2O + g3pe → H+ + Glycerol-3-phosphate + etha in the cytosol. ijo1366_ECOLI_780_GPDDA2, no gene assigned.
- H2O + O2 + etha ⇌ NH3 + H2O2 + gcald in the cytosol. Ethanolamine:oxygen oxidoreductase (deaminating), no gene assigned.
- H2O + NAD + gcald → NADH + 2 H+ + glyclt in the cytosol. ijo1366_ECOLI_798_GCALDD, no gene assigned.
- dhor-S + Q → orot + QH2 in the cytosol. ijo1366_ECOLI_696_DHORD2, no gene assigned.
- 2 H+ + fadh2 + SufBCD with two bound [2Fe-2S] clusters → FAD + SufBCD with bound [4Fe-4S] cluster in the cytosol. SUF [4Fe-4S] Reduction, no gene assigned.
- glu5sa → H2O + H+ + 1pyr5c in the cytosol. ijo1366_ECOLI_828_G5SADs, no gene assigned.
- NADPH + 2 H+ + 1pyr5c → NADP + L-Proline in the cytosol. ijo1366_ECOLI_60_P5CR, no gene assigned.
- FAD + L-Proline → H+ + fadh2 + 1pyr5c in the cytosol. ijo1366_ECOLI_742_PROD2, no gene assigned.
- 3 H2O + GTP → 2,5-Diamino-6-(ribosylamino)-4-(3H)-pyrimidinone 5'-phosphate + PPi + for + 2 H+ in the cytosol. ijo1366_ECOLI_860_GTPCII2, no gene assigned.
- NADH + H+ + Trans-octadec-2-enoyl-[acyl-carrier protein] → NAD + Octadecanoyl-ACP (n-C18:0ACP) in the cytosol. ijo1366_ECOLI_904_EAR180x, no gene assigned.
- NADPH + O2 + H+ + 2-Hydroxycyclohexan-1-one ⇌ H2O + NADP + 6-Hydroxyhexan-6-olide in the cytosol. 2-hydroxycyclohexan-1-one,NADPH:oxygen 2-oxidoreductase, no gene assigned.
- 2 H2O + 2 H+ + N2-Succinyl-L-arginine → CO2 + 2 NH3 + N2-Succinyl-L-ornithine in the cytosol. ijo1366_ECOLI_29_SADH, no gene assigned.
- H2O + N-Acetyl-D-glucosamine(anhydrous)N-Acetylmuramyl-tetrapeptide → N-Acetyl-D-glucosamine + 1,6-anhydrous-N-Acetylmuramyl-tetrapeptide in the cytosol. ijo1366_ECOLI_407_AGM4PH, no gene assigned.
- H2O + 1,6-anhydrous-N-Acetylmuramyl-tetrapeptide → L-alanine-D-glutamate-meso-2,6-diaminoheptanedioate-D-alanine + anhm in the cytosol. ijo1366_ECOLI_413_AM4PA, no gene assigned.
- fadh2 + 2 fe3hox → FAD + 2 Fe2+ + 2 H+ + 2 fe3hox-un in the cytosol. Fe(III)hydroxamate reductase, no gene assigned.
- H+ + oxalcoa → CO2 + forcoa in the cytosol. Oxalyl-CoA decarboxylase, no gene assigned.
- H2O + Octadecanoyl-phosphate (n-C18:0) → Phosphate + 2 H+ + ocdca in the cytosol. Acylphosphatase (C18:0), no gene assigned.
- NAD + galt1p ⇌ NADH + H+ + tag6p-D in the cytosol. ijo1366_ECOLI_793_GLTPD, no gene assigned.
- ATP + lipoate → PPi + lipoamp in the cytosol. ijo1366_R07770, no gene assigned.
- NADPH + O2 + H+ + N-Hydroxy-L-tyrosine ⇌ 2 H2O + NADP + CO2 + (Z)-4-Hydroxyphenylacetaldehyde-oxime in the cytosol. rxn11673, no gene assigned.
- dtdp4d6dg → dtdp4d6dm in the cytosol. ijo1366_ECOLI_712_TDPDRE, no gene assigned.
- NADPH + H+ + dtdp4d6dm → NADP + dtdprmn in the cytosol. ijo1366_ECOLI_714_TDPDRR, no gene assigned.
- dtdprmn + Kdo-phospho-heptosyl-phospho-heptosyl-heptosyl-kdo2-lipidA → H+ + dTDP + Inner core oligosaccharide lipid A (E coli) in the cytosol. ijo1366_ECOLI_716_RHAT1, no gene assigned.
- udpg + Inner core oligosaccharide lipid A (E coli) → udp + H+ + Glucosyl-inner core oligosaccharide lipid A in the cytosol. ijo1366_ECOLI_1058_GLCTR1, no gene assigned.
- 2 NADPH + O2 + 2 H+ + 7,4'-Dihydroxyflavone → H2O + 2 NADP + 2,7,4'-Trihydroxyisoflavanone in the cytosol. 7,4'-dihydroxyflavone,NADPH:oxygen oxidoreductase, no gene assigned.
- NAD + D-Arabinose ⇌ NADH + H+ + D-Arabinono-1,4-lactone in the cytosol. D-Arabinose:NAD+ 1-oxidoreductase, no gene assigned.
- AMP + GTP ⇌ ADP + gdp in the cytosol. ijo1366_ECOLI_400_ADK3, no gene assigned.
- 3 Malonyl-CoA + Caffeoyl-CoA ⇌ 4 CoA + 3 CO2 + Eriodictyol in the cytosol. R06512, no gene assigned.
- H2O + CMP → Phosphate + cytd in the cytosol. ijo1366_ECOLI_630_NTD4, no gene assigned.
- H2O + cytd → rib-D + csn in the cytosol. ijo1366_ECOLI_660_CYTDH, no gene assigned.
- H2O + H+ + csn → ura + NH3 in the cytosol. ijo1366_ECOLI_639_CSND, no gene assigned.
- NADH + O2 + H+ + ura → NAD + Ureidoacrylate peracid in the cytosol. Pyrimidine oxygenase, no gene assigned.
- NAD + NADPH → NADH + NADP in the cytosol. ijo1366_ECOLI_1100_NADTRHD, no gene assigned.
- CoA + aacoa → 2 Acetyl-CoA in the cytosol. ECOLI_283_KAT1, no gene assigned.
- 3-keto-L-gulonate-6-phosphate + H+ → CO2 + xu5p-L in the cytosol. ijo1366_ECOLI_182_KG6PDC, no gene assigned.
- xu5p-L → L-ribulose-5-phosphate in the cytosol. ijo1366_ECOLI_1164_X5PL3E, no gene assigned.
- NADP + Lactaldehyde ⇌ NADPH + H+ + mthgxl in the cytosol. lactaldehyde:NADP+ oxidoreductase, no gene assigned.
- NADPH + H+ + mthgxl → NADP + acetol in the cytosol. ijo1366_ECOLI_890_ALR2, no gene assigned.
- H2O + mthgxl → H+ + lac-D in the cytosol. ijo1366_ECOLI_964_GLYOX3, no gene assigned.
- H2O + adprib → AMP + 2 H+ + ribose-5-phosphate in the cytosol. ijo1366_ECOLI_357_ADPRDP, no gene assigned.
- 1,2-Diacyl-sn-glycerol (ditetradecanoyl, n-C14:0) + ATP → ADP + H+ + 1,2-ditetradecanoyl-sn-glycerol 3-phosphate in the cytosol. ijo1366_ECOLI_48_DAGK140, no gene assigned.
- H2O + GTP → gsn + C03279 in the cytosol. ECOLI_865_NTPTP2, no gene assigned.
- 2 Aerobactin + Reduced FMN → 2 Fe2+ + fmn + 2 H+ + 2 Aerobactin minus Fe3 in the cytosol. Aerobactin reductase, no gene assigned.
- tartr-L → H2O + Oxaloacetate in the cytosol. ijo1366_ECOLI_1150_TARTD, no gene assigned.
- L-alanine-D-glutamate ⇌ L-alanine-L-glutamate in the cytosol. ijo1366_ECOLI_1068_ALAGLUE, no gene assigned.
- ATP + gdp ⇌ ADP + GTP in the cytosol. ijo1366_ECOLI_494_NDPK1, no gene assigned.
- NAD + Leukotriene B4 ⇌ NADH + H+ + 12-Keto-LTB4 in the cytosol. rxn02724, no gene assigned.
- 3-Aminoacrylate + H2O + H+ → 3-Oxopropanoate + NH3 in the cytosol. 3-aminoacrylate hydrolase, no gene assigned.
- H+ + (R)-4'-Phosphopantothenoyl-L-cysteine → CO2 + pan4p in the cytosol. ijo1366_ECOLI_260_PPCDC, no gene assigned.
- NADP + hom-L ⇌ NADPH + H+ + aspsa in the cytosol. ijo1366_ECOLI_1051_HSDy, no gene assigned.
- Ring 1,2-epoxyphenylacetyl-CoA ⇌ 2-oxepin-2(3H)-ylideneacetyl-CoA in the cytosol. Ring 1,2-epoxyphenylacetyl-CoA isomerase (oxepin-CoA forming), no gene assigned.
- ATP + Deoxyuridine → ADP + H+ + dump in the cytosol. ijo1366_ECOLI_479_DURIK1, no gene assigned.
- H2O + dump → Phosphate + Deoxyuridine in the cytosol. ijo1366_ECOLI_720_NTD1, no gene assigned.
- ATP + dump ⇌ ADP + dudp in the cytosol. ECOLI_478_URIDK2r, no gene assigned.
- Maltose + Maltohexaose → D-Glucose + Maltoheptaose in the cytosol. ijo1366_ECOLI_1082_AMALT4, no gene assigned.
- Phosphate + Maltoheptaose ⇌ Glucose-1-phosphate + Maltohexaose in the cytosol. ijo1366_ECOLI_1086_MLTP3, no gene assigned.